Metabolic pathways - Hippoglossus stenolepis (Pacific halibut) (part 14 of 14)
KEGG pathway hsp01100
Organism: Hippoglossus stenolepis (Pacific halibut) (Eukaryotes > Animals > Fishes > other Teleostei)
The steps and any description are KEGG's general ones. This genome's genes are matched to them by orthology.

Further reactions:
* 12(13)-EpOME <=> Linoleate. Linoleate + Oxygen + NADPH + H+ <=> 12(13)-EpOME + NADP+ + H2O (R07056, EC 1.14.14.1). Catalysed by cytochrome P450 family 2 subfamily J: 118121284; cytochrome P450 family 3 subfamily A: 118111468, 118111470, 118111575, 118118788, 118118967.
* 1-(1-Alkenyl)-sn-glycero-3-phosphoethanolamine <=> O-1-Alk-1-enyl-2-acyl-sn-glycero-3-phosphoethanolamine. O-1-Alk-1-enyl-2-acyl-sn-glycero-3-phosphoethanolamine + H2O <=> 1-(1-Alkenyl)-sn-glycero-3-phosphoethanolamine + Carboxylate (R07379, EC 3.1.1.4). Catalysed by secretory phospholipase A2: pla2g12a, proca1, 118115177, 118115324, 118115378, pla2g10, 118122932, pla2g3, 118125491, 118125492, 118125495, pla2g12b, 124855054; phospholipase B1, membrane-associated: 118099854, si:dkey-177p2.18, plb1; cytosolic phospholipase A2: pla2g4ab, 118123623, 124854941, 124854942; HRAS-like suppressor 3: plaat1l, 118112124, 118116249, 124852578.
* 1-(1-Alkenyl)-sn-glycero-3-phosphoethanolamine <=> 1-(1-Alkenyl)-sn-glycerol. 1-(1-Alkenyl)-sn-glycero-3-phosphoethanolamine + H2O <=> 1-(1-Alkenyl)-sn-glycerol + Ethanolamine phosphate (R07380, EC 3.1.4.-). Catalysed by ectonucleotide pyrophosphatase/phosphodiesterase family member 6: enpp6 (118112088).
* 1-(1-Alkenyl)-sn-glycero-3-phosphoethanolamine <=> 1-(1-Alkenyl)-sn-glycero-3-phosphate. 1-(1-Alkenyl)-sn-glycero-3-phosphoethanolamine + H2O <=> 1-(1-Alkenyl)-sn-glycero-3-phosphate + Ethanolamine (R07388, EC 3.1.4.39). Catalysed by ectonucleotide pyrophosphatase/phosphodiesterase family member 2: enpp2 (118113273), enpp2l (118125009); lysophospholipase D: gdpd1 (118105971), gdpd3a (118123205).
* 4-Fluoromuconolactone <=> 2-Maleylacetate. 4-Fluoromuconolactone + H2O <=> 2-Maleylacetate + Hydrofluoric acid (R08121, EC 3.1.1.45). Catalysed by carboxymethylenebutenolidase: cmbl.
* 9-cis-Retinol <=> 9-cis-Retinal. 9-cis-Retinol + NAD+ <=> 9-cis-Retinal + NADH + H+ (R08382, EC 1.1.1.315). Catalysed by 11-cis-retinol dehydrogenase / 3alpha-hydroxysteroid dehydrogenase: rdh5.
* 9-cis-Retinal <=> 9-cis-Retinoic acid. 9-cis-Retinal + Oxygen + H2O <=> 9-cis-Retinoic acid + Hydrogen peroxide (R08384, EC 1.2.3.1). Catalysed by aldehyde oxidase: aox6, aox5.
* 9-cis-Retinal <=> 9-cis-Retinoic acid. 9-cis-Retinal + NAD+ + H2O <=> 9-cis-Retinoic acid + NADH + H+ (R08385, EC 1.2.1.36). Catalysed by retinal dehydrogenase: aldh1a2, aldh1a3, 118115656.
* 9-cis-Retinol <=> 9-cis-Retinal. 9-cis-Retinol + NADP+ <=> 9-cis-Retinal + NADPH + H+ (R08383, EC 1.1.1.-). Catalysed by dehydrogenase/reductase SDR family member 4: dhrs4; retinol dehydrogenase 12: si:dkey-73n8.3, zgc:112332, rdh12l, si:ch211-107o10.3, crdhl, rdh12.
* Allopregnanolone <=> 5alpha-Pregnane-3alpha,17alpha-diol-20-one. Allopregnanolone + [Reduced NADPH---hemoprotein reductase] + Oxygen <=> 5alpha-Pregnane-3alpha,17alpha-diol-20-one + [Oxidized NADPH---hemoprotein reductase] + H2O (R13213, EC 1.14.14.19). Catalysed by steroid 17alpha-monooxygenase / 17alpha-hydroxyprogesterone deacetylase: 118102904, cyp17a1.
* N-Acetyl-D-galactosamine <=> N-Acetyl-alpha-D-galactosamine 1-phosphate. N-Acetyl-D-galactosamine + ATP <=> N-Acetyl-alpha-D-galactosamine 1-phosphate + ADP (R08967, EC 2.7.1.157). Catalysed by N-acetylgalactosamine kinase: galk2 (118110070).
* Links Long-chain acyl-CoA and CoA. Long-chain acyl-CoA + H2O <=> Long-chain fatty acid + CoA (R09450, EC 3.1.2.2). Catalysed by acyl-coenzyme A thioesterase 1/2/4: acot20, 118101877, 118109849, 118117516; acyl-coenzyme A thioesterase THEM4: them4 (118114312); acyl-coenzyme A thioesterase 7: acot7; acyl-coenzyme A thioesterase MBLAC2: mblac2 (118114588).
* Prostaglandin F2alpha <=> Prostaglandin H2. Thioredoxin + Prostaglandin H2 <=> Thioredoxin disulfide + Prostaglandin F2alpha (R09506, EC 1.11.1.20). Catalysed by prostamide/prostaglandin F2alpha synthase: prxl2b (118102623).
* FADH2 <=> FAD. FAD + NADPH + H+ <=> FADH2 + NADP+ (R09520, EC 1.5.1.30). Catalysed by biliverdin reductase / flavin reductase: blvrb.
* Phosphatidylinositol-3,4,5-trisphosphate <=> 1-Phosphatidyl-1D-myo-inositol 3,4-bisphosphate. Phosphatidylinositol-3,4,5-trisphosphate + H2O <=> 1-Phosphatidyl-1D-myo-inositol 3,4-bisphosphate + Orthophosphate (R09827, EC 3.1.3.36, 3.1.3.86). Catalysed by inositol polyphosphate 5-phosphatase INPP5B/F: ocrl, inpp5b; phosphatidylinositol-3,4,5-trisphosphate 5-phosphatase 1: inpp5d (118120964); phosphatidylinositol-3,4,5-trisphosphate 5-phosphatase 2: inppl1a (118105914), inppl1b (118112055); inositol polyphosphate 5-phosphatase INPP5E: inpp5e; synaptojanin: synj1.
* Leukotriene C4 <=> Leukotriene D4. Leukotriene C4 + H2O <=> Leukotriene D4 + L-Glutamate (R09875, EC 3.4.19.14). Catalysed by gamma-glutamyltranspeptidase / glutathione hydrolase / leukotriene-C4 hydrolase: 118098195, 118098209, ggt1a, ggt5a, ggt1b.
* 2,3-Epoxymenaquinone <=> Menaquinol. 2,3-Epoxymenaquinone + Gla protein + H2O <=> Menaquinol + Gla protein precursor + CO2 + Oxygen (R09991, EC 4.1.1.90). Catalysed by vitamin K-dependent gamma-carboxylase: ggcx.
* 2,3-Epoxymenaquinone <=> Menaquinone. 2,3-Epoxymenaquinone + Dithiothreitol <=> Menaquinone + Oxidized dithiothreitol + H2O (R09992, EC 1.17.4.4). Catalysed by vitamin-K-epoxide reductase (warfarin-sensitive): vkorc1, vkorc1l1.
* Linamarin <=> Acetone cyanohydrin. Linamarin + H2O <=> Acetone cyanohydrin + beta-D-Glucose (R10040, EC 3.2.1.21). Catalysed by beta-glucosidase: gba3.
* N-Acetylaspartylglutamate <=> N-Acetyl-L-aspartate. ATP + N-Acetyl-L-aspartate + L-Glutamate <=> ADP + Orthophosphate + N-Acetylaspartylglutamate (R10678, EC 6.3.2.41). Catalysed by beta-citrylglutamate/N-acetylaspartylglutamate synthase: rimkla.
* Very-long-chain (3R)-3-hydroxyacyl-CoA <=> Very-long-chain 3-oxoacyl-CoA. Very-long-chain (3R)-3-hydroxyacyl-CoA + NADP+ <=> Very-long-chain 3-oxoacyl-CoA + NADPH + H+ (R10826, EC 1.1.1.330). Catalysed by 17beta-estradiol 17-dehydrogenase / very-long-chain 3-oxoacyl-CoA reductase: hsd17b12a, hsd17b12b, hsd20b2.
* Very-long-chain (3R)-3-hydroxyacyl-CoA <=> Very-long-chain trans-2,3-dehydroacyl-CoA. Very-long-chain (3R)-3-hydroxyacyl-CoA <=> Very-long-chain trans-2,3-dehydroacyl-CoA + H2O (R10827, EC 4.2.1.134). Catalysed by very-long-chain (3R)-3-hydroxyacyl-CoA dehydratase: hacd1 (118098316), hacd4 (118102228), hacd3 (118109325), 118115037, hacd2 (118119819).
* 1-Phosphatidyl-1D-myo-inositol 3,5-bisphosphate <=> 1-Phosphatidyl-1D-myo-inositol 5-phosphate. 1-Phosphatidyl-1D-myo-inositol 3,5-bisphosphate + H2O <=> 1-Phosphatidyl-1D-myo-inositol 5-phosphate + Orthophosphate (R10928, EC 3.1.3.95). Catalysed by myotubularin: mtm1; myotubularin-related protein 1/2: mtmr1a (118102542), mtmr2 (118122147); myotubularin-related protein 3/4: mtmr3 (118114797), mtmr4 (118121946); myotubularin-related protein 6/7/8: mtmr6 (118098765), mtmr7a (118112577), 118118204; myotubularin-related protein 14: mtmr14 (118103314).
* 1-Phosphatidyl-1D-myo-inositol 5-phosphate <=> 1-Phosphatidyl-D-myo-inositol 4,5-bisphosphate. ATP + 1-Phosphatidyl-1D-myo-inositol 5-phosphate <=> ADP + 1-Phosphatidyl-D-myo-inositol 4,5-bisphosphate (R05803, EC 2.7.1.149). Catalysed by 1-phosphatidylinositol-5-phosphate 4-kinase: pip4k2aa (118098407), 118104980, pip4k2ca (118110777), 118116561.
* (S)-2-Aminobutanoate <=> 2-Oxobutanoate. (S)-2-Aminobutanoate + 2-Oxoglutarate <=> 2-Oxobutanoate + L-Glutamate (R10991, EC 2.6.1.42). Catalysed by branched-chain amino acid aminotransferase: bcat1, bcat2.
* (S)-2-Aminobutanoate <=> 2-Oxobutanoate. L-Alanine + 2-Oxobutanoate <=> Pyruvate + (S)-2-Aminobutanoate (R10992, EC 2.6.1.44). Catalysed by alanine-glyoxylate transaminase / (R)-3-amino-2-methylpropionate-pyruvate transaminase: agxt2.
* (S)-2-Aminobutanoate <=> gamma-L-Glutamyl-L-2-aminobutyrate. ATP + L-Glutamate + (S)-2-Aminobutanoate <=> ADP + Orthophosphate + gamma-L-Glutamyl-L-2-aminobutyrate (R10993, EC 6.3.2.2). Catalysed by glutamate---cysteine ligase catalytic subunit: gclc; glutamate---cysteine ligase regulatory subunit: gclm.
* gamma-L-Glutamyl-L-2-aminobutyrate <=> Ophthalmate. ATP + gamma-L-Glutamyl-L-2-aminobutyrate + Glycine <=> ADP + Orthophosphate + Ophthalmate (R10994, EC 6.3.2.3). Catalysed by glutathione synthase: gss.
* 1-Phosphatidyl-1D-myo-inositol 3,5-bisphosphate <=> 1-Phosphatidyl-1D-myo-inositol 3-phosphate. 1-Phosphatidyl-1D-myo-inositol 3,5-bisphosphate + H2O <=> 1-Phosphatidyl-1D-myo-inositol 3-phosphate + Orthophosphate (R12124, EC 3.1.3.-). Catalysed by phosphatidylinositol 3,5-bisphosphate 5-phosphatase: fig4a (118099228).
* Polyprenol <=> Dolichol. Dolichol + NADP+ <=> Polyprenol + NADPH + H+ (R12299, EC 1.3.1.94). Catalysed by 3-oxo-5-alpha-steroid 4-dehydrogenase 3 / polyprenol reductase: srd5a3.
* Dolichol <=> Dolichyl phosphate. CTP + Dolichol <=> CDP + Dolichyl phosphate (R01018, EC 2.7.1.108). Catalysed by dolichol kinase: dolk (118125904).
* Dolichol <=> Dolichal. Dolichol + NADP+ <=> Dolichal + NADPH + H+ (R13403, EC 1.1.1.441). Catalysed by polyprenol dehydrogenase [NAD(P)H]: dhrsx (118103583), 118119622.
* Dolichal <=> ditrans,polycis-Polyprenal. Dolichal + NADP+ <=> ditrans,polycis-Polyprenal + NADPH + H+ (R13444, EC 1.3.1.94). Catalysed by 3-oxo-5-alpha-steroid 4-dehydrogenase 3 / polyprenol reductase: srd5a3.
* C22972 <=> C22966 + Hexadecanoic acid. C22972 + H2O <=> C22966 + Hexadecanoic acid (R12687, EC 3.-.-.-). Catalysed by GPI inositol-deacylase: pgap1.
* C22966 <=> C22967. C22966 + H2O <=> C22967 + Unsaturated fatty acid (R13395, EC 3.1.1.-). Catalysed by post-GPI attachment to proteins factor 3: pgap3.
* Daidzin <=> Daidzein. Daidzin + H2O <=> Daidzein + beta-D-Glucose (R13051, EC 3.2.1.21). Catalysed by beta-glucosidase: gba3.
* 5alpha-Pregnane-3,20-dione <=> 5alpha-Pregnan-17alpha-ol-3,20-dione. 5alpha-Pregnane-3,20-dione + [Reduced NADPH---hemoprotein reductase] + Oxygen <=> 5alpha-Pregnan-17alpha-ol-3,20-dione + [Oxidized NADPH---hemoprotein reductase] + H2O (R13212, EC 1.14.14.19). Catalysed by steroid 17alpha-monooxygenase / 17alpha-hydroxyprogesterone deacetylase: 118102904, cyp17a1.
* (GlcN)1 (Man)3 (EtN)2 (P)2 (protein)1 (Ino-P)1 <=> (GalNAc)1 (GlcN)1 (Man)3 (EtN)2 (P)2 (protein)1 (Ino-P)1. UDP-N-acetyl-D-galactosamine + G13046 <=> UDP + G13350 (R13390). Catalysed by post-GPI attachment to proteins factor 4: pgap4 (118098971).
* (GalNAc)1 (GlcN)1 (Man)3 (EtN)2 (P)2 (protein)1 (Ino-P)1 <=> (Gal)1 (GalNAc)1 (GlcN)1 (Man)3 (EtN)2 (P)2 (protein)1 (Ino-P)1. UDP-D-galactose + G13350 <=> UDP + G13351 (R13391, EC 2.4.1.62). Catalysed by ganglioside galactosyltransferase: b3galt4.
* Polyprenol <=> ditrans,polycis-Polyprenal. Polyprenol + NAD+ <=> ditrans,polycis-Polyprenal + NADH + H+ (R13402, EC 1.1.1.441). Catalysed by polyprenol dehydrogenase [NAD(P)H]: dhrsx, 118119622.
* 21-Deoxycortisol <=> 11beta-Hydroxyandrost-4-ene-3,17-dione. 21-Deoxycortisol + [Reduced NADPH---hemoprotein reductase] + Oxygen <=> 11beta-Hydroxyandrost-4-ene-3,17-dione + Acetate + [Oxidized NADPH---hemoprotein reductase] + H2O (R13460, EC 1.14.14.32). Catalysed by steroid 17alpha-monooxygenase / 17alpha-hydroxyprogesterone deacetylase: 118102904, cyp17a1.
* Acyl-[acyl-carrier protein] + Malonyl-[acyl-carrier protein] <=> 3-Oxoacyl-[acyl-carrier protein] + CO2 + Acyl-carrier protein (R02768, EC 2.3.1.179). Catalysed by 3-oxoacyl-[acyl-carrier-protein] synthase II: oxsm.

Other genes on the map:
* 118109991: cytochrome b-c1 complex subunit Rieske, mitochondrial [K00411; EC 7.1.1.8]
* uqcrfs1 (118111412): cytochrome b-c1 complex subunit Rieske, mitochondrial [K00411; EC 7.1.1.8]
* CYTB (5405803): cytochrome b [K00412]
* cyc1 (118105256): ubiquinol-cytochrome c reductase cytochrome c1 subunit [K00413]
* uqcrc1 (118105292): ubiquinol-cytochrome c reductase core subunit 1 [K00414]
* uqcrb (118125005): ubiquinol-cytochrome c reductase subunit 7 [K00417]
* uqcrq (118112181): ubiquinol-cytochrome c reductase subunit 8 [K00418]
* uqcr10 (118125999): ubiquinol-cytochrome c reductase subunit 9 [K00419]
* scd (118101012): acyl-CoA desaturase [K00507; EC 1.14.19.1]
* scdb (118118675): stearoyl-CoA desaturase b [K00507; EC 1.14.19.1]
* b3gat1a (118106208): galactosylgalactosylxylosylprotein 3-beta-glucuronosyltransferase 1 isoform X1 [K00735; EC 2.4.1.135]
* b3gat1b (118122545): galactosylgalactosylxylosylprotein 3-beta-glucuronosyltransferase 1 [K00735; EC 2.4.1.135]
* st6gal2a (118120047): beta-galactoside alpha-2,6-sialyltransferase 2 [K00779; EC 2.4.3.1]
* 118114115: potassium-transporting ATPase alpha chain 1 [K01542; EC 7.2.2.19]
* 118125016: potassium-transporting ATPase subunit beta-like [K01543; EC 7.2.2.19]
* glceb (118109205): D-glucuronyl C5-epimerase B [K01793; EC 5.1.3.17]
* ATP8 (5405788): ATP synthase F0 subunit 8 [K02125]
* ATP6 (5405773): ATP synthase F0 subunit 6 [K02126]
* atp5pb (118111452): F-type H+-transporting ATPase subunit b [K02127]
* 118113735: F-type H+-transporting ATPase subunit c [K02128]
* atp5mc3a (118120015): F-type H+-transporting ATPase subunit c [K02128]
* atp5mc1 (118123743): F-type H+-transporting ATPase subunit c [K02128]
* atp5mf (118123822): F-type H+-transporting ATPase subunit f [K02130]
* atp5pf (118103694): F-type H+-transporting ATPase subunit 6 [K02131]
* 118115345: F-type H+-transporting ATPase subunit alpha [K02132]
* atp5f1a (118125534): F-type H+-transporting ATPase subunit alpha [K02132]
* 118103241: ATP synthase subunit beta, mitochondrial [K02133; EC 7.1.2.2]
* 118120275: ATP synthase subunit beta, mitochondrial [K02133; EC 7.1.2.2]
* atp5f1d (124854792): F-type H+-transporting ATPase subunit delta [K02134]
* atp5f1e (118110668): F-type H+-transporting ATPase subunit epsilon [K02135]
* atp5f1c (118101927): F-type H+-transporting ATPase subunit gamma [K02136]
* atp5po (118112246): F-type H+-transporting ATPase subunit O [K02137]
* atp5pd (118100939): F-type H+-transporting ATPase subunit d [K02138]
* atp5mg (118122694): F-type H+-transporting ATPase subunit g [K02140]
* atp6v1h (118117598): V-type H+-transporting ATPase subunit H [K02144]
* atp6v1ab (118098816): V-type proton ATPase catalytic subunit A [K02145; EC 7.1.2.2]
* 118122387: V-type proton ATPase catalytic subunit A [K02145; EC 7.1.2.2]
* 118117988: V-type proton ATPase subunit d 1 [K02146]
* atp6v1b2a (118119018): V-type H+-transporting ATPase subunit B [K02147]
* 118114197: V-type H+-transporting ATPase subunit C [K02148]
* atp6v1c2 (118116637): V-type H+-transporting ATPase subunit C [K02148]
* atp6v1c1b (118125175): V-type H+-transporting ATPase subunit C [K02148]
* atp6v1d (118099916): V-type H+-transporting ATPase subunit D [K02149]
* 118101309: V-type H+-transporting ATPase subunit E [K02150]
* 118101995: V-type H+-transporting ATPase subunit E [K02150]
* atp6v1e1a (118109023): V-type H+-transporting ATPase subunit E [K02150]
* atp6v1f (118101983): V-type H+-transporting ATPase subunit F [K02151]
* atp6v1g1 (118125908): V-type H+-transporting ATPase subunit G [K02152]
* atp6v0e2 (118099467): V-type H+-transporting ATPase subunit e [K02153]
* atp6v0e1 (118112295): V-type H+-transporting ATPase subunit e [K02153]
* atp6v0a2a (118098085): V-type H+-transporting ATPase subunit a [K02154]
* atp6v0a1b (118100988): V-type H+-transporting ATPase subunit a [K02154]
* 118112566: V-type H+-transporting ATPase subunit a [K02154]
* 118115414: V-type H+-transporting ATPase subunit a [K02154]
* atp6v0a1a (118123502): V-type H+-transporting ATPase subunit a [K02154]
* atp6v0cb (118100241): V-type H+-transporting ATPase 16kDa proteolipid subunit [K02155]
* atp6v0ca (118123206): V-type H+-transporting ATPase 16kDa proteolipid subunit [K02155]
* COX1 (5405786): cytochrome c oxidase subunit I [K02256; EC 7.1.1.9]
* cox11 (118101072): cytochrome c oxidase assembly protein COX11, mitochondrial [K02258]
* 118119740: cytochrome c oxidase copper chaperone [K02260]
* COX2 (5405783): cytochrome c oxidase subunit II [K02261]
* COX3 (5405801): cytochrome c oxidase subunit III [K02262]
* cox4i1 (118109935): cytochrome c oxidase subunit 4 isoform 1, mitochondrial [K02263]
* 118118798: cytochrome c oxidase subunit 5B, mitochondrial [K02265]
* 118100779: cytochrome c oxidase subunit 6B1 [K02267]
* 118102579: cytochrome c oxidase subunit 6c [K02268]
* 118122702: cytochrome c oxidase subunit 7b [K02271]
* 118115688: cytochrome c oxidase subunit 7c [K02272]
* 118110103: cytochrome c oxidase subunit 8B, mitochondrial [K02273]
* fuom (118119155): fucose mutarotase [K02431; EC 5.1.3.29]
* gnpda1 (118112180): glucosamine-6-phosphate isomerase 1 [K02564; EC 3.5.99.6]
* 118116836: glucosamine-6-phosphate isomerase 2 [K02564; EC 3.5.99.6]
* ndst1a (118112185): bifunctional heparan sulfate N-deacetylase/N-sulfotransferase 1 [K02576; EC 3.5.1.-, 2.8.2.8]
* ndst2a (118118993): bifunctional heparan sulfate N-deacetylase/N-sulfotransferase 2 [K02577; EC 3.5.1.-, 2.8.2.8]
* ndst3 (118125751): bifunctional heparan sulfate N-deacetylase/N-sulfotransferase 4 isoform X1 [K02579; EC 3.5.1.-, 2.8.2.8]
* slc33a1 (118105951): acetyl-coenzyme A transporter 1 [K03372; EC 2.3.1.-]
* atp6v0b (118118113): V-type H+-transporting ATPase 21kDa proteolipid subunit [K03661]
* atp6ap1a (118110853): V-type H+-transporting ATPase S1 subunit [K03662]
* 118111461: V-type H+-transporting ATPase S1 subunit [K03662]
* ndufs4 (118115483): NADH dehydrogenase (ubiquinone) Fe-S protein 4 [K03937]
* ndufs5 (118124673): NADH dehydrogenase (ubiquinone) Fe-S protein 5 [K03938]
* ndufs6 (118124324): NADH dehydrogenase (ubiquinone) Fe-S protein 6 [K03939]
* ndufv3 (118119693): NADH dehydrogenase (ubiquinone) flavoprotein 3 [K03944]
* ndufa1 (118112571): NADH dehydrogenase (ubiquinone) 1 alpha subcomplex subunit 1 [K03945]
* ndufa2 (118122183): NADH dehydrogenase (ubiquinone) 1 alpha subcomplex subunit 2 [K03946]
* ndufa3 (118113600): NADH dehydrogenase (ubiquinone) 1 alpha subcomplex subunit 3 [K03947]
* coxfa4b (118100640): NADH dehydrogenase (ubiquinone) 1 alpha subcomplex subunit 4 [K03948]
* 118103185: NADH dehydrogenase (ubiquinone) 1 alpha subcomplex subunit 4 [K03948]
* ndufa4l2a (118110474): NADH dehydrogenase (ubiquinone) 1 alpha subcomplex subunit 4 [K03948]
* coxfa4a (118123433): NADH dehydrogenase (ubiquinone) 1 alpha subcomplex subunit 4 [K03948]
* ndufa5 (118101492): NADH dehydrogenase (ubiquinone) 1 alpha subcomplex subunit 5 [K03949]
* ndufa6 (118123184): NADH dehydrogenase (ubiquinone) 1 alpha subcomplex subunit 6 [K03950]
* ndufa7 (118121162): NADH dehydrogenase (ubiquinone) 1 alpha subcomplex subunit 7 [K03951]
* ndufa8 (118097990): NADH dehydrogenase (ubiquinone) 1 alpha subcomplex subunit 8 [K03952]
* ndufa9a (118110145): NADH dehydrogenase (ubiquinone) 1 alpha subcomplex subunit 9 [K03953]
* ndufa10 (118120312): NADH dehydrogenase (ubiquinone) 1 alpha subcomplex subunit 10 [K03954]
* ndufab1b (118124047): NADH dehydrogenase (ubiquinone) 1 alpha/beta subcomplex 1, acyl-carrier protein [K03955]
* ndufa11 (118121404): NADH dehydrogenase (ubiquinone) 1 alpha subcomplex subunit 11 [K03956]
* 118099489: NADH dehydrogenase (ubiquinone) 1 beta subcomplex subunit 1 [K03957]
* ndufb2 (118101524): NADH dehydrogenase (ubiquinone) 1 beta subcomplex subunit 2 [K03958]
* ndufb3 (118118085): NADH dehydrogenase (ubiquinone) 1 beta subcomplex subunit 3 [K03959]
* ndufb4 (118098839): NADH dehydrogenase (ubiquinone) 1 beta subcomplex subunit 4 [K03960]
* ndufb5 (118120797): NADH dehydrogenase (ubiquinone) 1 beta subcomplex subunit 5 [K03961]
* ndufb6 (118114785): NADH dehydrogenase (ubiquinone) 1 beta subcomplex subunit 6 [K03962]
* ndufb7 (118120517): NADH dehydrogenase (ubiquinone) 1 beta subcomplex subunit 7 [K03963]
* ndufb8 (118100097): NADH dehydrogenase (ubiquinone) 1 beta subcomplex subunit 8 [K03964]
* ndufb9 (118124667): NADH dehydrogenase (ubiquinone) 1 beta subcomplex subunit 9 [K03965]
* ndufb10 (118123425): NADH dehydrogenase (ubiquinone) 1 beta subcomplex subunit 10 [K03966]
* ndufc1 (118112155): NADH dehydrogenase (ubiquinone) 1 subunit C1 [K03967]
* ndufc2 (118106268): NADH dehydrogenase (ubiquinone) 1 subunit C2 [K03968]
* gpaa1 (118117540): GPI-anchor transamidase subunit GAA1 [K05289]
* pigk (118118000): GPI-anchor transamidase subunit K [K05290]
* pigs (118122145): GPI-anchor transamidase subunit S [K05291]
* pigt (118110557): GPI-anchor transamidase subunit T [K05292]
* pigu (118105314): GPI-anchor transamidase subunit U [K05293]
* 118119304: cytochrome c [K08738]
* 118120387: cytochrome c [K08738]
* 118125292: cytochrome c [K08738]
* 118109451: beta-1,4-N-acetylgalactosaminyltransferase 3-like [K09656; EC 2.4.1.244]
* b4galnt4a (118109172): N-acetyl-beta-glucosaminyl-glycoprotein 4-beta-N-acetylgalactosaminyltransferase 1 [K09657; EC 2.4.1.244]
* 118111836: carbohydrate 4-sulfotransferase 8 [K09672; EC 2.8.2.-]
* chst10 (118103361): carbohydrate 3-sulfotransferase 10 [K09674; EC 2.8.2.-]
* b3gat2 (118119394): galactosylgalactosylxylosylprotein 3-beta-glucuronosyltransferase 2 [K10157; EC 2.4.1.135]
* ndufb11 (118110360): NADH dehydrogenase (ubiquinone) 1 beta subcomplex subunit 11 [K11351]
* ndufa12 (118101541): NADH dehydrogenase (ubiquinone) 1 alpha subcomplex subunit 12 [K11352]
* ndufa13 (118117429): NADH dehydrogenase (ubiquinone) 1 alpha subcomplex subunit 13 [K11353]
* pdhx (118109762): dihydrolipoamide dehydrogenase-binding protein of pyruvate dehydrogenase complex [K13997]
* 118110904: 6-phosphofructo-2-kinase/fructose-2, 6-bisphosphatase isoform X1 [K19028; EC 2.7.1.105, 3.1.3.46]
* si:dkey-96f10.1 (118111585): 6-phosphofructo-2-kinase/fructose-2, 6-bisphosphatase isoform X1 [K19028; EC 2.7.1.105, 3.1.3.46]
* pfkfb2b (118102676): 6-phosphofructo-2-kinase/fructose-2, 6-bisphosphatase 2 isoform X1 [K19029; EC 2.7.1.105, 3.1.3.46]
* 118111488: 6-phosphofructo-2-kinase/fructose-2, 6-bisphosphatase 2 isoform X1 [K19029; EC 2.7.1.105, 3.1.3.46]
* pfkfb4b (118104453): 6-phosphofructo-2-kinase/fructose-2, 6-bisphosphatase 4b isoform X1 [K19030; EC 2.7.1.105, 3.1.3.46]
* 118104911: 6-phosphofructo-2-kinase/fructose-2, 6-bisphosphatase 4 isoform X1 [K19030; EC 2.7.1.105, 3.1.3.46]

Modules complete in this genome:
* Steroid hormone biosynthesis, cholesterol => pregnenolone => progesterone (M00107)
* C21-Steroid hormone biosynthesis, progesterone => cortisol/cortisone (M00109)
* C19/C18-Steroid hormone biosynthesis, pregnenolone => androstenedione => estrone (M00110)
* Serine biosynthesis, glycerate-3P => serine (M00020)
* GABA (gamma-Aminobutyrate) shunt (M00027)
* Thyroid hormone biosynthesis, tyrosine => triiodothyronine/thyroxine (M00043)
* C10-C20 isoprenoid biosynthesis, non-plant eukaryotes (M00367)
* Urea cycle (M00029)
* Methionine degradation (M00035)
* Ubiquinone biosynthesis, eukaryotes, 4-hydroxybenzoate + polyprenyl-PP => ubiquinone (M00128)
* Pyrimidine degradation, uracil => beta-alanine, thymine => 3-aminoisobutanoate (M00046)
* De novo purine biosynthesis, PRPP + glutamine => IMP (M00048)
* Adenine ribonucleotide biosynthesis, IMP => ADP,ATP (M00049)
* Guanine ribonucleotide biosynthesis, IMP => GDP,GTP (M00050)
* Pyrimidine ribonucleotide biosynthesis, UMP => UDP/UTP,CDP/CTP (M00052)
* Inositol phosphate metabolism, PI=> PIP2 => Ins(1,4,5)P3 => Ins(1,3,4,5)P4 (M00130)
* Inositol phosphate metabolism, Ins(1,3,4,5)P4 => Ins(1,3,4)P3 => myo-inositol (M00131)
* Inositol phosphate metabolism, Ins(1,3,4)P3 => phytate (M00132)
* Polyamine biosynthesis, arginine => ornithine => putrescine (M00134)
* Lysine degradation, lysine => saccharopine => acetoacetyl-CoA (M00032)
* Deoxyribonucleotide biosynthesis, ADP/GDP/CDP/UDP => dATP/dGTP/dCTP/dUTP (M00053)
* Methionine salvage pathway (M00034)
* Leucine degradation, leucine => acetoacetate + acetyl-CoA (M00036)
* beta-Oxidation, acyl-CoA synthesis (M00086)
* GABA biosynthesis, eukaryotes, putrescine => GABA (M00135)
* Lactosylceramide biosynthesis (M00066)
* C1-unit interconversion, eukaryotes (M00141)
* NADH:ubiquinone oxidoreductase, mitochondria (M00142)
* N-glycan precursor biosynthesis (M00055)
* Glycosaminoglycan biosynthesis, linkage tetrasaccharide (M00057)
* Glycosaminoglycan biosynthesis, chondroitin sulfate backbone (M00058)
* Glycosaminoglycan biosynthesis, heparan sulfate backbone (M00059)
* Cysteine biosynthesis, homocysteine + serine => cysteine (M00338)
* Melatonin biosynthesis, animals, tryptophan => serotonin => melatonin (M00037)
* Tryptophan metabolism, tryptophan => kynurenine => 2-aminomuconate (M00038)
* Catecholamine biosynthesis, tyrosine => dopamine => noradrenaline => adrenaline (M00042)
* Tyrosine degradation, tyrosine => homogentisate (M00044)
* Histidine degradation, histidine => N-formiminoglutamate => glutamate (M00045)
* Creatine pathway (M00047)
* NADH dehydrogenase (ubiquinone) Fe-S protein/flavoprotein complex, mitochondria (M00143)
* NADH dehydrogenase (ubiquinone) 1 alpha subcomplex (M00146)
* NADH dehydrogenase (ubiquinone) 1 beta subcomplex (M00147)
* Succinate dehydrogenase (ubiquinone) (M00148)
* Citrate cycle, first carbon oxidation, oxaloacetate => 2-oxoglutarate (M00010)
* Citrate cycle, second carbon oxidation, 2-oxoglutarate => oxaloacetate (M00011)
* Glycolysis, core module involving three-carbon compounds (M00002)
* Gluconeogenesis, oxaloacetate => fructose-6P (M00003)
* Pentose phosphate pathway (Pentose phosphate cycle) (M00004)
* PRPP biosynthesis, ribose-5P => PRPP (M00005)
* Pentose phosphate pathway, oxidative phase, glucose-6P => ribulose-5P (M00006)
* Glycolysis (Embden-Meyerhof pathway), glucose => pyruvate (M00001)
* Glutathione biosynthesis, glutamate => glutathione (M00118)
* Fatty acid elongation in endoplasmic reticulum (M00415)
* Pentose phosphate pathway, non-oxidative phase, fructose-6P => ribose-5P (M00007)
* Citrate cycle (TCA cycle, Krebs cycle) (M00009)
* Cholecalciferol biosynthesis (M00103)
* Glucuronate pathway (uronate pathway) (M00014)
* Proline biosynthesis, glutamate => proline (M00015)
* Coenzyme A biosynthesis, pantothenate => CoA (M00120)
* C5 isoprenoid biosynthesis, mevalonate pathway (M00095)
* Acylglycerol degradation (M00098)
* Sphingosine biosynthesis (M00099)
* Sphingosine degradation (M00100)
* Cholesterol biosynthesis, FPP => cholesterol (M00101)
* Propanoyl-CoA metabolism, propanoyl-CoA => succinyl-CoA (M00741)
* Purine degradation, xanthine => urea (M00546)
* Cytochrome bc1 complex respiratory unit (M00151)
* UDP-Glc biosynthesis, Glc => UDP-Glc (M00549)
* Betaine biosynthesis, choline => betaine (M00555)
* Glycine cleavage system (M00621)
* Sulfoglycolipids biosynthesis, ceramide/1-alkyl-2-acylglycerol => sulfatide/seminolipid (M00067)
* Glycosphingolipid biosynthesis, ganglio series, LacCer => GT3 (M00069)
* Glycosphingolipid biosynthesis, lacto-series, LacCer => Lc4Cer (M00070)
* Glycosphingolipid biosynthesis, neolacto-series, LacCer => nLc4Cer (M00071)
* N-glycosylation by oligosaccharyltransferase (M00072)
* N-glycan precursor trimming (M00073)
* N-glycan biosynthesis, complex type (M00075)
* Dermatan sulfate degradation (M00076)
* Chondroitin sulfate degradation (M00077)
* V-type ATPase, eukaryotes (M00160)
* Heparan sulfate degradation (M00078)
* Keratan sulfate degradation (M00079)
* Fatty acid biosynthesis, initiation (M00082)
* Fatty acid biosynthesis, elongation (M00083)
* Pyruvate oxidation, pyruvate => acetyl-CoA (M00307)
* Fatty acid elongation in mitochondria (M00085)
* beta-Oxidation (M00087)
* Triacylglycerol biosynthesis (M00089)
* Phosphatidylcholine (PC) biosynthesis, choline => PC (M00090)
* Phosphatidylcholine (PC) biosynthesis, PE => PC (M00091)
* Phosphatidylethanolamine (PE) biosynthesis, ethanolamine => PE (M00092)
* Ceramide biosynthesis (M00094)
* beta-Oxidation, peroxisome, VLCFA (M00861)
* Fatty acid biosynthesis in mitochondria, animals (M00873)
* Heme biosynthesis, animals and fungi, glycine => heme (M00868)
* Tetrahydrobiopterin biosynthesis, GTP => BH4 (M00842)
* Arginine biosynthesis, ornithine => arginine (M00844)
* Glycogen degradation, glycogen => glucose-6P (M00855)
* Glycogen biosynthesis, glucose-1P => glycogen/starch (M00854)
* Lipoic acid biosynthesis, eukaryotes, octanoyl-ACP => dihydrolipoyl-H (M00882)
* Lipoic acid biosynthesis, animals and bacteria, octanoyl-ACP => dihydrolipoyl-H => dihydrolipoyl-E2 (M00883)
* Molybdenum cofactor biosynthesis, GTP => molybdenum cofactor (M00880)
* UDP-GlcNAc biosynthesis, eukaryotes, Fru-6P => UDP-GlcNAc (M00892)
* O-glycan biosynthesis, mannose type (core M3) (M00872)
* Pyrimidine deoxyribonucleotide biosynthesis, UDP => dTTP (M00938)
* Proline degradation, proline => glutamate (M00970)
* Proline metabolism (M00972)
* Guanine ribonucleotide degradation, GMP => Urate (M00959)
* CMP-Neu5Ac/Neu5Gc biosynthesis, animals, UDP-GlcNAc => CMP-Neu5Ac => CMP-Neu5Gc (M00955)
* Betaine metabolism, animals, betaine => glycine (M00974)
* Adenine ribonucleotide degradation, AMP => Urate (M00958)
* NAD biosynthesis, tryptophan => quinolinate => NAD (M00912)
* GDP-L-Fuc biosynthesis, GDP-Man => GDP-L-Fuc (M01016)
* GPI-anchor remodeling (M00983)
* UDP-GlcNAc biosynthesis, GlcNAc => UDP-GlcNAc (M01003)
* GDP-Man biosynthesis, Man => GDP-Man (M01015)
* GDP-L-Fuc biosynthesis, L-Fuc => GDP-L-Fuc (M01001)
* GDP-Man biosynthesis, Fru-6P => GDP-Man (M01000)
* C19-Steroid hormone biosynthesis, pregnenolone => testosterone => dihydrotestosterone (M00976)

Related pathways:
* Glycolysis / Gluconeogenesis; Citrate cycle (TCA cycle); Pentose phosphate pathway; Pentose and glucuronate interconversions; Fructose and mannose metabolism; Galactose metabolism; Ascorbate and aldarate metabolism; Fatty acid biosynthesis; Fatty acid elongation; Fatty acid degradation; Steroid biosynthesis; Primary bile acid biosynthesis; Ubiquinone and other terpenoid-quinone biosynthesis; Steroid hormone biosynthesis; Oxidative phosphorylation; Arginine biosynthesis; Purine metabolism; Caffeine metabolism; Pyrimidine metabolism; Alanine, aspartate and glutamate metabolism; Glycine, serine and threonine metabolism; Cysteine and methionine metabolism; Valine, leucine and isoleucine degradation; Valine, leucine and isoleucine biosynthesis; Lysine degradation; Arginine and proline metabolism; Histidine metabolism; Tyrosine metabolism; Phenylalanine metabolism; Tryptophan metabolism; Phenylalanine, tyrosine and tryptophan biosynthesis; beta-Alanine metabolism; Taurine and hypotaurine metabolism; Phosphonate and phosphinate metabolism; Selenocompound metabolism; D-Amino acid metabolism; Glutathione metabolism; Starch and sucrose metabolism; N-Glycan biosynthesis; Other glycan degradation; Mucin type O-glycan biosynthesis; Various types of N-glycan biosynthesis; Other types of O-glycan biosynthesis; Mannose type O-glycan biosynthesis; Amino sugar and nucleotide sugar metabolism; Neomycin, kanamycin and gentamicin biosynthesis; Glycosaminoglycan degradation; Glycosaminoglycan biosynthesis - chondroitin sulfate / dermatan sulfate; Glycosaminoglycan biosynthesis - keratan sulfate; Glycosaminoglycan biosynthesis - heparan sulfate / heparin; Biosynthesis of various nucleotide sugars; Glycerolipid metabolism; Inositol phosphate metabolism; Glycosylphosphatidylinositol (GPI)-anchor biosynthesis; Glycerophospholipid metabolism; Ether lipid metabolism; Arachidonic acid metabolism; Linoleic acid metabolism; alpha-Linolenic acid metabolism; Sphingolipid metabolism; Glycosphingolipid biosynthesis - lacto and neolacto series; Glycosphingolipid biosynthesis - globo and isoglobo series; Glycosphingolipid biosynthesis - ganglio series; Pyruvate metabolism; Glyoxylate and dicarboxylate metabolism; Propanoate metabolism; Butanoate metabolism; C5-Branched dibasic acid metabolism; One carbon pool by folate; Thiamine metabolism; Riboflavin metabolism; Vitamin B6 metabolism; Nicotinate and nicotinamide metabolism; Pantothenate and CoA biosynthesis; Biotin metabolism; Lipoic acid metabolism; Folate biosynthesis; Retinol metabolism; Porphyrin metabolism; Terpenoid backbone biosynthesis; Nitrogen metabolism; Sulfur metabolism; Metabolism of xenobiotics by cytochrome P450; Drug metabolism - cytochrome P450; Drug metabolism - other enzymes; Biosynthesis of unsaturated fatty acids
